32194617_MC_GEM (izzymgm/SBMLfiles_kbase): Threonine and Lysine Metabolism
Organism: an organism or community that the file does not name
7 reactions and 6 genes.
The model file names no subsystems; reactions are grouped by the subsystem or pathway that their identifiers have in BiGG, VMH, KEGG or MetaCyc, so a group may be only a fragment of its pathway.

- L-Aspartate + ATP → 4-Phospho-L-aspartate + ADP in the cytosol. Aspartate kinase (EC 2.7.2.4), encoded by SK141_RS07860.
- L-Aspartate 4-semialdehyde + NADP+ + Phosphate ⇌ 4-Phospho-L-aspartate + H+ + NADPH in the cytosol. Aspartate-semialdehyde dehydrogenase (EC 1.2.1.11), encoded by SK141_RS04575.
- L-Homoserine + NADP+ ⇌ L-Aspartate 4-semialdehyde + H+ + NADPH in the cytosol. Homoserine dehydrogenase (NADPH) (EC 1.1.1.3), encoded by SK141_RS02725.
- ATP + L-Homoserine → ADP + H+ + O-Phospho-L-homoserine in the cytosol. Homoserine kinase (EC 2.7.1.39), encoded by SK141_RS02730.
- H2O + O-Phospho-L-homoserine → Phosphate + L-Threonine in the cytosol. Threonine synthase (EC 4.2.3.1), encoded by SK141_RS00745.
- LL-2,6-Diaminoheptanedioate ⇌ Meso-2,6-Diaminoheptanedioate in the cytosol. Diaminopimelate epimerase (EC 5.1.1.7), no gene assigned.
- Meso-2,6-Diaminoheptanedioate + H+ → CO2 + L-Lysine in the cytosol. Diaminopimelate decarboxylase (EC 4.1.1.20), encoded by SK141_RS01185.

Genes: SK141_RS07860, SK141_RS02725, SK141_RS02730, SK141_RS04575, SK141_RS01185, SK141_RS00745